Path2Models BMID000000140275: Polycyclic aromatic hydrocarbon degradation
Organism: Thiobacillus denitrificans (strain ATCC 25259)
3 reactions and 1 gene.
The model assigns no subsystems; reactions are grouped by the KEGG pathway of their KEGG reaction, so a group may be only a fragment of its pathway. Arrows are two-way because the pipeline did not curate directions.

1. R05657 (MNXR59905_i), EC 2.1.1.-
   1-phenanthrol + CH3-R ⇌ L-argininium(1+) + 1-methoxyphenanthrene  (intracellular)
   Genes: Tbd_0379

2. R09180 (MNXR61052_i), EC 2.1.1.-
   CH3-R + 1-Hydroxy-6-methoxypyrene ⇌ 1,6-Dimethoxypyrene + L-argininium(1+)  (intracellular)
   Genes: Tbd_0379

3. R09177 (MNXR18659_i), EC 2.1.1.-
   H(+) + S-adenosyl-L-homocysteine + 1-Methoxypyrene ⇌ S-adenosyl-L-methionine + 1-Hydroxypyrene  (intracellular)
   Genes: Tbd_0379